Metabolic pathways - Crinalium epipsammum (part 4 of 6)
KEGG pathway cep01100
Organism: Crinalium epipsammum (Prokaryotes > Bacteria > Cyanobacteriota > Crinalium)
Genes are placed on KEGG's reference pathway by orthology. The organism may not use every step.

[Thiamine biosynthesis, prokaryotes, AIR (+ DXP/glycine) => TMP/TPP (module M00895, partly present)]
7) 4-Amino-2-methyl-5-(phosphooxymethyl)pyrimidine <=> 4-Amino-5-hydroxymethyl-2-methylpyrimidine diphosphate. ATP + 4-Amino-2-methyl-5-(phosphooxymethyl)pyrimidine <=> ADP + 4-Amino-5-hydroxymethyl-2-methylpyrimidine diphosphate (R04509, EC 2.7.4.7). Catalysed by hydroxymethylpyrimidine/phosphomethylpyrimidine kinase: Cri9333_0091.
8) 4-Amino-5-hydroxymethyl-2-methylpyrimidine diphosphate + 2-(2-Carboxy-4-methylthiazol-5-yl)ethyl phosphate <=> Thiamin monophosphate. 4-Amino-5-hydroxymethyl-2-methylpyrimidine diphosphate + 2-(2-Carboxy-4-methylthiazol-5-yl)ethyl phosphate <=> Thiamin monophosphate + Diphosphate + CO2 (R10712, EC 2.5.1.3). Catalysed by thiamine-phosphate pyrophosphorylase: Cri9333_3095.
9) Thiamin monophosphate <=> Thiamin diphosphate. ATP + Thiamin monophosphate <=> ADP + Thiamin diphosphate (R00617, EC 2.7.4.16). Catalysed by thiamine-monophosphate kinase: Cri9333_2337.

[Pyrimidine deoxyribonucleotide biosynthesis, UDP => dTTP (module M00938, partly present)]
1) UDP <=> dUDP. Reaction R02018. No gene is listed for this step.
2) dUDP <=> dUTP. ATP + dUDP <=> ADP + dUTP (R02331, EC 2.7.4.6). Catalysed by nucleoside-diphosphate kinase: Cri9333_2045.
3) dUTP <=> dUMP. dUTP + H2O <=> dUMP + Diphosphate (R02100, EC 3.6.1.23). Catalysed by dUTP diphosphatase: Cri9333_4638.
4) dUMP <=> dTMP. 5,10-Methylenetetrahydrofolate + dUMP + NADPH + H+ <=> Tetrahydrofolate + dTMP + NADP+ (R06613, EC 2.1.1.148). Catalysed by thymidylate synthase (FAD): Cri9333_4639.
5) dTMP <=> dTDP. ATP + dTMP <=> ADP + dTDP (R02094, EC 2.7.4.9). Catalysed by dTMP kinase: Cri9333_2238.
6) dTDP <=> dTTP. ATP + dTDP <=> ADP + dTTP (R02093, EC 2.7.4.6). Catalysed by nucleoside-diphosphate kinase: Cri9333_2045.

[Deoxyribonucleotide biosynthesis, ADP/GDP/CDP/UDP => dATP/dGTP/dCTP/dUTP (module M00053, partly present)]
1) ADP <=> dADP. Reaction R02017. No gene is listed for this step.
2) dADP <=> dATP. ATP + dADP <=> ADP + dATP (R01137, EC 2.7.4.6). Catalysed by nucleoside-diphosphate kinase: Cri9333_2045.
3) New starting compound: GDP <=> dGDP. Reaction R02019. No gene is listed for this step.
4) dGDP <=> dGTP. ATP + dGDP <=> ADP + dGTP (R01857, EC 2.7.4.6). Catalysed by nucleoside-diphosphate kinase: Cri9333_2045.
5) New starting compound: CDP <=> dCDP. Reaction R02024. No gene is listed for this step.
6) dCDP <=> dCTP. ATP + dCDP <=> ADP + dCTP (R02326, EC 2.7.4.6). Catalysed by nucleoside-diphosphate kinase: Cri9333_2045.
7) New starting compound: UDP <=> dUDP. Reaction R02018. No gene is listed for this step.
8) dUDP <=> dUTP. Reaction R02331 (Cri9333_2045), as in step 2 of module M00938.

[Tyrosine degradation, tyrosine => homogentisate (module M00044, partly present)]
1) L-Tyrosine <=> 3-(4-Hydroxyphenyl)pyruvate. L-Tyrosine + 2-Oxoglutarate <=> 3-(4-Hydroxyphenyl)pyruvate + L-Glutamate (R00734, EC 2.6.1.1, 2.6.1.9). Catalysed by aspartate aminotransferase: Cri9333_0088; histidinol-phosphate aminotransferase: Cri9333_0108, Cri9333_2501.
2) 3-(4-Hydroxyphenyl)pyruvate <=> Homogentisate. 3-(4-Hydroxyphenyl)pyruvate + Oxygen <=> Homogentisate + CO2 (R02521, EC 1.13.11.27). Catalysed by 4-hydroxyphenylpyruvate dioxygenase: Cri9333_2156.
3) Homogentisate <=> 4-Maleylacetoacetate. Homogentisate + Oxygen <=> 4-Maleylacetoacetate (R02519, EC 1.13.11.5). Catalysed by homogentisate 1,2-dioxygenase: Cri9333_2157.
4) 4-Maleylacetoacetate <=> 4-Fumarylacetoacetate. Reaction R03181. No gene is listed for this step.
5) 4-Fumarylacetoacetate <=> Acetoacetate + Fumarate. Acetoacetate + Fumarate <=> 4-Fumarylacetoacetate + H2O (R01364, EC 3.7.1.2). Catalysed by fumarylacetoacetase: Cri9333_2003.

[Phenylalanine biosynthesis, chorismate => phenylpyruvate => phenylalanine (module M00024, partly present)]
1) Chorismate <=> Prephenate (R01715, EC 5.4.99.5). Catalysed by chorismate mutase: Cri9333_2573.
2) Prephenate <=> Phenylpyruvate. Prephenate <=> Phenylpyruvate + H2O + CO2 (R01373, EC 4.2.1.51). Catalysed by prephenate dehydratase: Cri9333_3025.
3) Phenylpyruvate <=> L-Phenylalanine. L-Phenylalanine + 2-Oxoglutarate <=> Phenylpyruvate + L-Glutamate (R00694, EC 2.6.1.1, 2.6.1.9). Catalysed by aspartate aminotransferase: Cri9333_0088; histidinol-phosphate aminotransferase: Cri9333_0108, Cri9333_2501.

[GABA (gamma-Aminobutyrate) shunt (module M00027, partly present)]
1) L-Glutamate <=> 4-Aminobutanoate. Reaction R00261. No gene is listed for this step.
2) 4-Aminobutanoate <=> Succinate semialdehyde. 4-Aminobutanoate + 2-Oxoglutarate <=> Succinate semialdehyde + L-Glutamate (R01648, EC 2.6.1.19). Catalysed by 4-aminobutyrate aminotransferase: Cri9333_1280.
3) Succinate semialdehyde <=> Succinate. Succinate semialdehyde + NAD+ + H2O <=> Succinate + NADH + H+ (R00713, EC 1.2.1.16). Catalysed by succinate-semialdehyde dehydrogenase / glutarate-semialdehyde dehydrogenase: Cri9333_3127. Alternatively: Succinate semialdehyde + NADP+ + H2O <=> Succinate + NADPH + H+ (R00714, EC 1.2.1.16, 1.2.1.79). Catalysed by succinate-semialdehyde dehydrogenase / glutarate-semialdehyde dehydrogenase: Cri9333_3127.

[Methionine degradation (module M00035, partly present)]
1) L-Methionine <=> S-Adenosyl-L-methionine. Orthophosphate + Diphosphate + S-Adenosyl-L-methionine <=> ATP + L-Methionine + H2O (R00177, EC 2.5.1.6). Catalysed by S-adenosylmethionine synthetase: Cri9333_2273.
2) S-Adenosyl-L-methionine <=> S-Adenosyl-L-homocysteine. S-Adenosyl-L-methionine + DNA cytosine <=> S-Adenosyl-L-homocysteine + 5-Methylcytosine in DNA (R04858, EC 2.1.1.37). Catalysed by DNA (cytosine-5)-methyltransferase 1: Cri9333_1489, Cri9333_2278, Cri9333_2554, Cri9333_3880, Cri9333_4579.
3) S-Adenosyl-L-homocysteine <=> L-Homocysteine. S-Adenosyl-L-homocysteine + H2O <=> Adenosine + L-Homocysteine (R00192, EC 3.13.2.1). Catalysed by adenosylhomocysteinase: Cri9333_1067.
4) L-Serine + L-Homocysteine <=> L-Cystathionine. Reaction R01290. No gene is listed for this step.

[C1-unit interconversion, prokaryotes (module M00140, partly present)]
1) Tetrahydrofolate <=> 5,10-Methylenetetrahydrofolate. Reaction R00945 (Cri9333_0135), as in step 6 of module M00532.
2) 5,10-Methylenetetrahydrofolate <=> 5,10-Methenyltetrahydrofolate. 5,10-Methylenetetrahydrofolate + NADP+ <=> 5,10-Methenyltetrahydrofolate + NADPH (R01220, EC 1.5.1.5). Catalysed by methylenetetrahydrofolate dehydrogenase (NADP+) / methenyltetrahydrofolate cyclohydrolase: Cri9333_2064.
3) 5,10-Methenyltetrahydrofolate <=> 10-Formyltetrahydrofolate. 5,10-Methenyltetrahydrofolate + H2O <=> 10-Formyltetrahydrofolate + H+ (R01655, EC 3.5.4.9). Catalysed by methylenetetrahydrofolate dehydrogenase (NADP+) / methenyltetrahydrofolate cyclohydrolase: Cri9333_2064.
4) 10-Formyltetrahydrofolate <=> Tetrahydrofolate. Reaction R00943. No gene is listed for this step.

[Isoleucine biosynthesis, pyruvate => 2-oxobutanoate (module M00535, partly present)]
1) Pyruvate <=> (R)-2-Methylmalate. Reaction R07399. No gene is listed for this step.
2) (R)-2-Methylmalate <=> 2-Methylmaleate. (R)-2-Methylmalate <=> 2-Methylmaleate + H2O (R03896, EC 4.2.1.35). Catalysed by 3-isopropylmalate/(R)-2-methylmalate dehydratase large subunit: Cri9333_3477; 3-isopropylmalate/(R)-2-methylmalate dehydratase small subunit: Cri9333_2421.
3) 2-Methylmaleate <=> D-erythro-3-Methylmalate. 2-Methylmaleate + H2O <=> D-erythro-3-Methylmalate (R03898, EC 4.2.1.35). Catalysed by 3-isopropylmalate/(R)-2-methylmalate dehydratase large subunit: Cri9333_3477; 3-isopropylmalate/(R)-2-methylmalate dehydratase small subunit: Cri9333_2421.
4) D-erythro-3-Methylmalate <=> 2-Oxobutanoate. 2-Oxobutanoate + CO2 + NADH + H+ <=> D-erythro-3-Methylmalate + NAD+ (R00994, EC 1.1.1.85). Catalysed by 3-isopropylmalate dehydrogenase: Cri9333_4283.

[Guanine ribonucleotide degradation, GMP => Urate (module M00959, partly present)]
1) GMP <=> Guanosine. GMP + H2O <=> Guanosine + Orthophosphate (R01227, EC 3.1.3.5). Catalysed by 5'/3'-nucleotidase: Cri9333_0922, Cri9333_1646.
2) Guanosine <=> Guanine. Guanosine + Orthophosphate <=> Guanine + alpha-D-Ribose 1-phosphate (R02147, EC 2.4.2.1). Catalysed by purine-nucleoside/S-methyl-5'-thioadenosine phosphorylase / adenosine deaminase: Cri9333_0906.
3) Guanine <=> Xanthine. Reaction R01676. No gene is listed for this step.
4) Xanthine <=> Urate. Reaction R02103 (Cri9333_1480, Cri9333_1481, Cri9333_1482), as in step 7 of module M00958.

[Thiamine salvage pathway, HMP/HET => TMP (module M00899, partly present)]
1) 5-(2-Hydroxyethyl)-4-methylthiazole <=> 4-Methyl-5-(2-phosphooxyethyl)thiazole. Reaction R04448. No gene is listed for this step.
2) New starting compound: 4-Amino-5-hydroxymethyl-2-methylpyrimidine <=> 4-Amino-2-methyl-5-(phosphooxymethyl)pyrimidine. ATP + 4-Amino-5-hydroxymethyl-2-methylpyrimidine <=> ADP + 4-Amino-2-methyl-5-(phosphooxymethyl)pyrimidine (R03471, EC 2.7.1.49). Catalysed by hydroxymethylpyrimidine/phosphomethylpyrimidine kinase: Cri9333_0091.
3) 4-Amino-2-methyl-5-(phosphooxymethyl)pyrimidine <=> 4-Amino-5-hydroxymethyl-2-methylpyrimidine diphosphate. Reaction R04509 (Cri9333_0091), as in step 7 of module M00895.
4) 4-Amino-5-hydroxymethyl-2-methylpyrimidine diphosphate + 4-Methyl-5-(2-phosphooxyethyl)thiazole <=> Thiamin monophosphate. 4-Amino-5-hydroxymethyl-2-methylpyrimidine diphosphate + 4-Methyl-5-(2-phosphooxyethyl)thiazole <=> Diphosphate + Thiamin monophosphate (R03223, EC 2.5.1.3). Catalysed by thiamine-phosphate pyrophosphorylase: Cri9333_3095.

[Acylglycerol degradation (module M00098, partly present)]
1) Triacylglycerol <=> 1,2-Diacyl-sn-glycerol. Triacylglycerol + H2O <=> 1,2-Diacyl-sn-glycerol + Fatty acid (R02250, EC 3.1.1.3). Catalysed by triacylglycerol lipase: Cri9333_2794.
2) 1,2-Diacyl-sn-glycerol <=> 1-Acylglycerol. 1,2-Diacyl-sn-glycerol + H2O <=> 1-Acylglycerol + Fatty acid (R02687, EC 3.1.1.3). Catalysed by triacylglycerol lipase: Cri9333_2794.
3) 1-Acylglycerol <=> Glycerol. Reaction R01351. No gene is listed for this step.

[Triacylglycerol biosynthesis (module M00089, partly present)]
1) sn-Glycerol 3-phosphate <=> 1-Acyl-sn-glycerol 3-phosphate. Reaction R00851. No gene is listed for this step.
2) 1-Acyl-sn-glycerol 3-phosphate <=> Phosphatidate. Phosphatidate + CoA <=> 1-Acyl-sn-glycerol 3-phosphate + Acyl-CoA (R02241, EC 2.3.1.51). Catalysed by 1-acyl-sn-glycerol-3-phosphate acyltransferase: Cri9333_2599.
3) Phosphatidate <=> 1,2-Diacyl-sn-glycerol. Reaction R02239. No gene is listed for this step.
4) 1,2-Diacyl-sn-glycerol <=> Triacylglycerol. Triacylglycerol + CoA <=> 1,2-Diacyl-sn-glycerol + Acyl-CoA (R02251, EC 2.3.1.20). Catalysed by diacylglycerol/phytol O-acyltransferase: Cri9333_3845.

[CDP-Abe biosynthesis, Glc-1P => CDP-Abe (module M01030, partly present)]
1) D-Glucose 1-phosphate <=> CDP-glucose. CTP + D-Glucose 1-phosphate <=> Diphosphate + CDP-glucose (R00956, EC 2.7.7.33). Catalysed by glucose-1-phosphate cytidylyltransferase: Cri9333_3404.
2) CDP-glucose <=> CDP-4-dehydro-6-deoxy-D-glucose. CDP-glucose <=> CDP-4-dehydro-6-deoxy-D-glucose + H2O (R02426, EC 4.2.1.45). Catalysed by CDP-glucose 4,6-dehydratase: Cri9333_3403.
3) CDP-4-dehydro-6-deoxy-D-glucose <=> CDP-4-dehydro-3,6-dideoxy-D-glucose. Reaction R03391 or R03392. No gene is listed for this step.
4) CDP-4-dehydro-3,6-dideoxy-D-glucose <=> CDP-abequose. Reaction R08711. No gene is listed for this step.

[UDP-GalNAcA biosynthesis, UDP-GlcNAc => UDP-GalNAcA (module M01036, partly present)]
1) UDP-N-acetyl-alpha-D-glucosamine <=> UDP-N-acetyl-2-amino-2-deoxy-D-glucuronate. UDP-N-acetyl-alpha-D-glucosamine + 2 NAD+ + H2O <=> UDP-N-acetyl-2-amino-2-deoxy-D-glucuronate + 2 NADH + 2 H+ (R00421, EC 1.1.1.136). Catalysed by UDP-N-acetyl-D-glucosamine/UDP-N-acetyl-D-galactosamine dehydrogenase: Cri9333_3497.
2) UDP-N-acetyl-2-amino-2-deoxy-D-glucuronate <=> UDP-N-acetyl-D-galactosaminuronic acid. Reaction R08706. No gene is listed for this step.
3) From the substrate of step 1: UDP-N-acetyl-alpha-D-glucosamine <=> UDP-N-acetyl-D-galactosamine. Reaction R00418. No gene is listed for this step.
4) UDP-N-acetyl-D-galactosamine <=> UDP-N-acetyl-D-galactosaminuronic acid. UDP-N-acetyl-D-galactosamine + 2 NAD+ + H2O <=> UDP-N-acetyl-D-galactosaminuronic acid + 2 NADH + 2 H+ (R06894, EC 1.1.1.-). Catalysed by UDP-N-acetyl-D-glucosamine/UDP-N-acetyl-D-galactosamine dehydrogenase: Cri9333_3497.

[Further reactions]
  3-Oxohexanoyl-CoA <=> Butanoyl-CoA + Acetyl-CoA. Acetyl-CoA + Butanoyl-CoA <=> CoA + 3-Oxohexanoyl-CoA (R01177, EC 2.3.1.9). Catalysed by acetyl-CoA C-acetyltransferase: Cri9333_1485.
  Acetoacetyl-CoA <=> Acetyl-CoA. 2 Acetyl-CoA <=> CoA + Acetoacetyl-CoA (R00238, EC 2.3.1.9). Catalysed by acetyl-CoA C-acetyltransferase: Cri9333_1485.
  7,9,12-Octaketide intermediate 1 <=> 7,9,12-Octaketide intermediate 2. 7,9,12-Octaketide intermediate 1 + NADPH + H+ <=> 7,9,12-Octaketide intermediate 2 + NADP+ (R09262, EC 1.1.1.-). Catalysed by ketoreductase: Cri9333_4738.
  7,9,12-Octaketide intermediate 2 <=> 7,9,12-Octaketide intermediate 3. 7,9,12-Octaketide intermediate 2 <=> 7,9,12-Octaketide intermediate 3 + 2 H2O (R09265, EC 4.2.1.-). Catalysed by aromatase: Cri9333_4728.
  18-Carbamoyl-3,5,7,9,11,13,15,17-octaoxooctadecanoyl-[acp] <=> C-9 Reduced nonaketamide. 18-Carbamoyl-3,5,7,9,11,13,15,17-octaoxooctadecanoyl-[acp] + NADPH + H+ <=> C-9 Reduced nonaketamide + NADP+ (R06642, EC 1.1.1.-). Catalysed by ketoreductase: Cri9333_4738.
  7,9,12-Decaketide intermediate 1 <=> 7,9,12-Decaketide intermediate 2. 7,9,12-Decaketide intermediate 1 + NADPH + H+ <=> 7,9,12-Decaketide intermediate 2 + NADP+ (R09263, EC 1.1.1.-). Catalysed by ketoreductase: Cri9333_4738.
  Pyruvate <=> Phosphoenolpyruvate. ATP + Pyruvate + H2O <=> AMP + Phosphoenolpyruvate + Orthophosphate (R00199, EC 2.7.9.2). Catalysed by pyruvate, water dikinase: Cri9333_3749.
  Phosphoenolpyruvate <=> Oxaloacetate. Orthophosphate + Oxaloacetate <=> H2O + Phosphoenolpyruvate + CO2 (R00345, EC 4.1.1.31). Catalysed by phosphoenolpyruvate carboxylase: Cri9333_0948.
  2-Oxoglutarate <=> L-Glutamate. L-Glutamate + NADP+ + H2O <=> 2-Oxoglutarate + Ammonia + NADPH + H+ (R00248, EC 1.4.1.13, 1.4.1.4). Catalysed by glutamate dehydrogenase (NADP+): Cri9333_2935; glutamate synthase (NADPH) small chain: Cri9333_0788.
  5'-Methylthioadenosine <=> S-Methyl-5-thio-D-ribose 1-phosphate. 5'-Methylthioadenosine + Orthophosphate <=> Adenine + S-Methyl-5-thio-D-ribose 1-phosphate (R01402, EC 2.4.2.28). Catalysed by 5'-methylthioadenosine phosphorylase: Cri9333_3385; purine-nucleoside/S-methyl-5'-thioadenosine phosphorylase / adenosine deaminase: Cri9333_0906.
  S-Methyl-5-thio-D-ribose 1-phosphate <=> S-Methyl-5-thio-D-ribulose 1-phosphate (R04420, EC 5.3.1.23). Catalysed by methylthioribose-1-phosphate isomerase: Cri9333_0233.
  trans-Anhydromevalonate 5-phosphate <=> Isopentenyl phosphate. trans-Anhydromevalonate 5-phosphate <=> Isopentenyl phosphate + CO2 (R12895, EC 4.1.1.126). Catalysed by flavin prenyltransferase: Cri9333_2834.
  (5S,6S)-6-Amino-5-hydroxycyclohexa-1,3-diene-1-carboxylate <=> (1R,6S)-6-Amino-5-oxocyclohex-2-ene-1-carboxylate (R09707, EC 5.3.3.17). Catalysed by trans-2,3-dihydro-3-hydroxyanthranilate isomerase: Cri9333_0222.
  Dolichyl phosphate D-mannose + [Protein]-L-serine <=> (Man)1 (Ser/Thr)1. Dolichyl phosphate D-mannose + [Protein]-L-serine <=> Dolichyl phosphate + G13027 (R07620, EC 2.4.1.109). Catalysed by dolichyl-phosphate-mannose-protein mannosyltransferase: Cri9333_4621.
  5-Oxopentanoate <=> Glutarate. 5-Oxopentanoate + NAD+ + H2O <=> Glutarate + NADH + H+ (R02401, EC 1.2.1.20). Catalysed by succinate-semialdehyde dehydrogenase / glutarate-semialdehyde dehydrogenase: Cri9333_3127.
  UDP-N-acetyl-alpha-D-glucosamine <=> UDP-3-O-(3-hydroxytetradecanoyl)-N-acetylglucosamine. (3R)-3-Hydroxytetradecanoyl-[acyl-carrier protein] + UDP-N-acetyl-alpha-D-glucosamine <=> Acyl-carrier protein + UDP-3-O-(3-hydroxytetradecanoyl)-N-acetylglucosamine (R04567, EC 2.3.1.129). Catalysed by UDP-N-acetylglucosamine acyltransferase: Cri9333_1171, Cri9333_2134.
  UDP-3-O-(3-hydroxytetradecanoyl)-N-acetylglucosamine <=> UDP-3-O-(3-hydroxytetradecanoyl)-D-glucosamine. UDP-3-O-(3-hydroxytetradecanoyl)-N-acetylglucosamine + H2O <=> UDP-3-O-(3-hydroxytetradecanoyl)-D-glucosamine + Acetate (R04587, EC 3.5.1.108). Catalysed by UDP-3-O-[3-hydroxymyristoyl] N-acetylglucosamine deacetylase: Cri9333_1169.
  UDP-3-O-(3-hydroxytetradecanoyl)-D-glucosamine <=> UDP-2,3-bis(3-hydroxytetradecanoyl)glucosamine. UDP-3-O-(3-hydroxytetradecanoyl)-D-glucosamine + (3R)-3-Hydroxytetradecanoyl-[acyl-carrier protein] <=> UDP-2,3-bis(3-hydroxytetradecanoyl)glucosamine + Acyl-carrier protein (R04550, EC 2.3.1.191). Catalysed by UDP-3-O-[3-hydroxymyristoyl] glucosamine N-acyltransferase: Cri9333_3406.
  UDP-2,3-bis(3-hydroxytetradecanoyl)glucosamine + Lipid X <=> Lipid A disaccharide. UDP-2,3-bis(3-hydroxytetradecanoyl)glucosamine + Lipid X <=> UDP + Lipid A disaccharide (R04606, EC 2.4.1.182). Catalysed by lipid-A-disaccharide synthase: Cri9333_1172.
  Chorismate <=> 4-Hydroxybenzoate. 4-Hydroxybenzoate + Pyruvate <=> Chorismate (R01302, EC 4.1.3.40). Catalysed by chorismate lyase: Cri9333_2483.
  4-Hydroxybenzoate + all-trans-Polyprenyl diphosphate <=> 4-Hydroxy-3-polyprenylbenzoate. all-trans-Polyprenyl diphosphate + 4-Hydroxybenzoate <=> 4-Hydroxy-3-polyprenylbenzoate + Diphosphate (R05000, EC 2.5.1.39). Catalysed by 4-hydroxybenzoate polyprenyltransferase: Cri9333_1303.
  4-Hydroxy-3-polyprenylbenzoate <=> 2-Polyprenylphenol. 2-Polyprenylphenol + CO2 <=> 4-Hydroxy-3-polyprenylbenzoate (R04985, EC 4.1.1.98). Catalysed by 4-hydroxy-3-polyprenylbenzoate decarboxylase: Cri9333_1236; flavin prenyltransferase: Cri9333_2834.
  2-Polyprenyl-6-methoxyphenol <=> 2-Methoxy-6-all-trans-polyprenyl-1,4-benzoquinol. 2-Polyprenyl-6-methoxyphenol + Oxygen <=> 2-Methoxy-6-all-trans-polyprenyl-1,4-benzoquinol + H2O (R12658, EC 1.14.13.-). Catalysed by 2-octaprenyl-6-methoxyphenol hydroxylase: Cri9333_3703.
  Xylitol <=> D-Xylulose. Xylitol + NAD+ <=> D-Xylulose + NADH + H+ (R01896, EC 1.1.1.14). Catalysed by L-iditol 2-dehydrogenase: Cri9333_3119, Cri9333_3122.
  D-Xylulose <=> D-Xylulose 5-phosphate. ATP + D-Xylulose <=> ADP + D-Xylulose 5-phosphate (R01639, EC 2.7.1.17). Catalysed by xylulokinase: Cri9333_4493.
  N-Succinyl-2-L-amino-6-oxoheptanedioate <=> N-Succinyl-LL-2,6-diaminoheptanedioate. N-Succinyl-LL-2,6-diaminoheptanedioate + 2-Oxoglutarate <=> N-Succinyl-2-L-amino-6-oxoheptanedioate + L-Glutamate (R04475, EC 2.6.1.17). Catalysed by acetylornithine/N-succinyldiaminopimelate aminotransferase: Cri9333_2208.
  L-Tryptophan <=> L-Formylkynurenine. L-Tryptophan + Oxygen <=> L-Formylkynurenine (R00678, EC 1.13.11.11). Catalysed by tryptophan 2,3-dioxygenase: Cri9333_1238.
  (Z)-But-2-ene-1,2,3-tricarboxylate <=> (2S,3R)-3-Hydroxybutane-1,2,3-tricarboxylate. (2S,3R)-3-Hydroxybutane-1,2,3-tricarboxylate <=> (Z)-But-2-ene-1,2,3-tricarboxylate + H2O (R04425, EC 4.2.1.99). Catalysed by aconitate hydratase 2 / 2-methylisocitrate dehydratase: Cri9333_4659.
  3-Methoxy-4-hydroxy-5-polyprenylbenzoate <=> 2-Polyprenyl-6-methoxyphenol. 3-Methoxy-4-hydroxy-5-polyprenylbenzoate <=> 2-Polyprenyl-6-methoxyphenol + CO2 (R08772, EC 4.1.1.130). Catalysed by 4-hydroxy-3-methoxy-5-polyprenylbenzoate decarboxylase: Cri9333_3907.
  L-Leucine <=> 4-Methyl-2-oxopentanoate. L-Leucine + 2-Oxoglutarate <=> 4-Methyl-2-oxopentanoate + L-Glutamate (R01090, EC 2.6.1.42). Catalysed by branched-chain amino acid aminotransferase: Cri9333_3337.
  Oxaloacetate <=> L-Aspartate. L-Aspartate + 2-Oxoglutarate <=> Oxaloacetate + L-Glutamate (R00355, EC 2.6.1.1). Catalysed by aspartate aminotransferase: Cri9333_0088.
  Anthraniloyl-CoA <=> 2-Methylquinolin-4-ol. Anthraniloyl-CoA + 2 Malonyl-CoA <=> 2-Methylquinolin-4-ol + 3 CO2 + 3 CoA (R12049, EC 2.3.1.-). Catalysed by acyl carrier protein: Cri9333_1768.
  Indoleglycerol phosphate <=> Indole. Indoleglycerol phosphate <=> Indole + D-Glyceraldehyde 3-phosphate (R02340, EC 4.2.1.20). Catalysed by tryptophan synthase alpha chain: Cri9333_3505; tryptophan synthase beta chain: Cri9333_1472.
  Acetate <=> Acetyl-CoA. ATP + Acetate + CoA <=> AMP + Diphosphate + Acetyl-CoA (R00235, EC 6.2.1.1). Catalysed by acetyl-CoA synthetase: Cri9333_0095, Cri9333_1317.
  D-Glucose 1-phosphate <=> UDP-glucose. UTP + D-Glucose 1-phosphate <=> Diphosphate + UDP-glucose (R00289, EC 2.7.7.9). Catalysed by UTP--glucose-1-phosphate uridylyltransferase: Cri9333_2669.
  L-Gulonate <=> L-Gulono-1,4-lactone. L-Gulono-1,4-lactone + H2O <=> L-Gulonate (R02933, EC 3.1.1.17). Catalysed by gluconolactonase: Cri9333_4873.
  5,10-Methylenetetrahydrofolate <=> 5-Methyltetrahydrofolate. 5-Methyltetrahydrofolate + NAD+ <=> 5,10-Methylenetetrahydrofolate + NADH + H+ (R07168, EC 1.5.1.54). Catalysed by methylenetetrahydrofolate reductase (NADH): Cri9333_3189.
  3-Amino-2-oxopropyl phosphate <=> Pyridoxine phosphate. 3-Amino-2-oxopropyl phosphate + 1-Deoxy-D-xylulose 5-phosphate <=> Pyridoxine phosphate + Orthophosphate + 2 H2O (R05838, EC 2.6.99.2). Catalysed by pyridoxine 5-phosphate synthase: Cri9333_2059.
  Pyridoxine phosphate <=> Pyridoxal phosphate. Pyridoxine phosphate + Oxygen <=> Hydrogen peroxide + Pyridoxal phosphate (R00278, EC 1.4.3.5). Catalysed by pyridoxamine 5'-phosphate oxidase: Cri9333_2854, Cri9333_3620.
  L-4-Hydroxyphenylglycine + L-Arginine + L-Serine <=> Nocardicin G. 5 ATP + 3 L-4-Hydroxyphenylglycine + L-Arginine + L-Serine + H2O <=> 5 AMP + 5 Diphosphate + Nocardicin G + L-4-Hydroxyphenylglycyl-L-arginine (R10880). Catalysed by MbtH protein: Cri9333_2149.
  2-Dehydro-3-deoxy-6-phospho-D-gluconate <=> D-Glyceraldehyde 3-phosphate + Pyruvate (R05605, EC 4.1.2.14). Catalysed by 2-dehydro-3-deoxyphosphogluconate aldolase / (4S)-4-hydroxy-2-oxoglutarate aldolase: Cri9333_1452.
  Thiamin monophosphate <=> Thiamine. Thiamin monophosphate + H2O <=> Thiamine + Orthophosphate (R02135, EC 3.1.3.100). Catalysed by ribosome biogenesis GTPase / thiamine phosphate phosphatase: Cri9333_3834.
  2-trans,6-trans-Farnesal <=> Farnesoic acid. 2-trans,6-trans-Farnesal + NAD+ + H2O <=> Farnesoic acid + NADH + H+ (R08146, EC 1.2.1.3). Catalysed by aldehyde dehydrogenase (NAD+): Cri9333_2452.
  5-Amino-6-(1-D-ribitylamino)uracil <=> 5-Amino-5-(4-hydroxybenzyl)-6-(D-ribitylimino)-5,6-dihydrouracil. 5-Amino-6-(1-D-ribitylamino)uracil + L-Tyrosine + S-Adenosyl-L-methionine <=> 5-Amino-5-(4-hydroxybenzyl)-6-(D-ribitylimino)-5,6-dihydrouracil + Iminoglycine + L-Methionine + 5'-Deoxyadenosine (R12161, EC 2.5.1.147). Catalysed by 5-amino-6-(D-ribitylamino)uracil---L-tyrosine 4-hydroxyphenyl transferase: Cri9333_0183.
  5-Amino-5-(4-hydroxybenzyl)-6-(D-ribitylimino)-5,6-dihydrouracil <=> 7,8-Didemethyl-8-hydroxy-5-deazariboflavin. 5-Amino-5-(4-hydroxybenzyl)-6-(D-ribitylimino)-5,6-dihydrouracil + S-Adenosyl-L-methionine <=> 7,8-Didemethyl-8-hydroxy-5-deazariboflavin + Ammonia + L-Methionine + 5'-Deoxyadenosine (R12162, EC 4.3.1.32). Catalysed by 7,8-didemethyl-8-hydroxy-5-deazariboflavin synthase: Cri9333_1653.
  7,8-Diaminononanoate <=> Dethiobiotin. ATP + 7,8-Diaminononanoate + CO2 <=> ADP + Orthophosphate + Dethiobiotin (R03182, EC 6.3.3.3). Catalysed by dethiobiotin synthetase: Cri9333_4133.
  L-Threonine <=> 2-Oxobutanoate. L-Threonine <=> 2-Oxobutanoate + Ammonia (R00996, EC 4.3.1.19). Catalysed by threonine dehydratase: Cri9333_2653.
  7,8-Dihydroneopterin 3'-triphosphate <=> 6-Pyruvoyltetrahydropterin. 7,8-Dihydroneopterin 3'-triphosphate <=> 6-Pyruvoyltetrahydropterin + Triphosphate (R04286, EC 4.2.3.12). Catalysed by 6-pyruvoyltetrahydropterin/6-carboxytetrahydropterin synthase: Cri9333_1778, Cri9333_1974.
  6-Amino-6-deoxyfutalosine <=> Futalosine. 6-Amino-6-deoxyfutalosine + H2O <=> Futalosine + Ammonia (R10695, EC 3.5.4.40). Catalysed by aminodeoxyfutalosine deaminase: Cri9333_3174.
  (2R)-O-Phospho-3-sulfolactate <=> (2R)-3-Sulfolactate. (2R)-O-Phospho-3-sulfolactate + H2O <=> (2R)-3-Sulfolactate + Orthophosphate (R05789, EC 3.1.3.71). Catalysed by 2-phosphosulfolactate phosphatase: Cri9333_2519.
  L-Serine <=> Pyruvate. L-Serine <=> Pyruvate + Ammonia (R00220, EC 4.3.1.19). Catalysed by threonine dehydratase: Cri9333_2653.
  3-Aminopropanal <=> beta-Alanine. 3-Aminopropanal + NAD+ + H2O <=> beta-Alanine + NADH + H+ (R00904, EC 1.2.1.3). Catalysed by aldehyde dehydrogenase (NAD+): Cri9333_2452.
  L-Histidine <=> Hercynine. L-Histidine + 3 S-Adenosyl-L-methionine + H+ <=> Hercynine + 3 S-Adenosyl-L-homocysteine (R01169, EC 2.1.1.44). Catalysed by L-histidine Nalpha-methyltransferase: Cri9333_4587.
  Decaprenol phosphate + UDP-N-acetyl-D-glucosamine <=> GlcNAc-pyrophosphoryldecaprenol. UDP-N-acetyl-D-glucosamine + Decaprenol phosphate <=> UMP + GlcNAc-pyrophosphoryldecaprenol (R12075, EC 2.7.8.35). Catalysed by UDP-GlcNAc:undecaprenyl-phosphate/decaprenyl-phosphate GlcNAc-1-phosphate transferase: Cri9333_1893.
  1D-myo-Inositol 3-phosphate <=> myo-Inositol. 1D-myo-Inositol 3-phosphate + H2O <=> myo-Inositol + Orthophosphate (R01187, EC 3.1.3.25). Catalysed by myo-inositol-1(or 4)-monophosphatase: Cri9333_2351, Cri9333_4032.
  N4-Acetylaminobutanal <=> 4-Acetamidobutanoate. N4-Acetylaminobutanal + NAD+ + H2O <=> 4-Acetamidobutanoate + NADH + H+ (R05050, EC 1.2.1.3). Catalysed by aldehyde dehydrogenase (NAD+): Cri9333_2452.
  2,5-Dioxopentanoate <=> 2-Oxoglutarate. 2,5-Dioxopentanoate + NADP+ + H2O <=> 2-Oxoglutarate + NADPH + H+ (R00264, EC 1.2.1.3). Catalysed by aldehyde dehydrogenase (NAD+): Cri9333_2452.
  (S)-1-Pyrroline-5-carboxylate <=> L-Proline. L-Proline + NAD+ <=> (S)-1-Pyrroline-5-carboxylate + NADH + H+ (R01248, EC 1.5.1.2). Catalysed by pyrroline-5-carboxylate reductase: Cri9333_3765.
  beta-Carotene <=> Echinenone. beta-Carotene + 2 Reduced acceptor + 2 Oxygen <=> Echinenone + 2 Acceptor + 3 H2O (R05345, EC 1.14.99.63). Catalysed by beta-carotene/zeaxanthin 4-ketolase: Cri9333_0170.
  Echinenone <=> Canthaxanthin. Echinenone + 2 Reduced acceptor + 2 Oxygen <=> Canthaxanthin + 2 Acceptor + 3 H2O (R07563, EC 1.14.99.63). Catalysed by beta-carotene/zeaxanthin 4-ketolase: Cri9333_0170.
  1,6-Anhydro-N-acetyl-beta-muramate <=> N-Acetylmuramic acid 6-phosphate. ATP + 1,6-Anhydro-N-acetyl-beta-muramate + H2O <=> ADP + N-Acetylmuramic acid 6-phosphate (R12755, EC 2.7.1.170). Catalysed by anhydro-N-acetylmuramic acid kinase: Cri9333_1856.
  3-Phospho-D-glycerate <=> 3-Phosphonooxypyruvate. 3-Phospho-D-glycerate + NAD+ <=> 3-Phosphonooxypyruvate + NADH + H+ (R01513, EC 1.1.1.95). Catalysed by D-3-phosphoglycerate dehydrogenase / 2-oxoglutarate reductase: Cri9333_1821.
  L-Arogenate <=> L-Tyrosine. L-Arogenate + NADP+ <=> L-Tyrosine + CO2 + NADPH + H+ (R00733, EC 1.3.1.78). Catalysed by arogenate dehydrogenase (NADP+): Cri9333_1775.
  Phosphatidate <=> CDP-diacylglycerol. CTP + Phosphatidate <=> Diphosphate + CDP-diacylglycerol (R01799, EC 2.7.7.41). Catalysed by phosphatidate cytidylyltransferase: Cri9333_4149.
  L-Arogenate <=> L-Phenylalanine. L-Arogenate <=> L-Phenylalanine + H2O + CO2 (R00691, EC 4.2.1.51). Catalysed by prephenate dehydratase: Cri9333_3025.
  UDP-glucuronate <=> UDP-D-xylose. UDP-glucuronate <=> UDP-D-xylose + CO2 (R01384, EC 4.1.1.35). Catalysed by UDP-glucuronate decarboxylase: Cri9333_0989.
  UDP-glucose <=> UDP-6-sulfoquinovose. UDP-glucose + Sulfite <=> UDP-6-sulfoquinovose + H2O (R05775, EC 3.13.1.1). Catalysed by UDP-sulfoquinovose synthase: Cri9333_1164.
  gamma-L-Glutamyl-L-cysteine <=> Glutathione. ATP + gamma-L-Glutamyl-L-cysteine + Glycine <=> ADP + Orthophosphate + Glutathione (R00497, EC 6.3.2.3). Catalysed by glutathione synthase: Cri9333_2563.
  Starch <=> D-Glucose 1-phosphate. Starch + Orthophosphate <=> Amylose + D-Glucose 1-phosphate (R02111, EC 2.4.1.1). Catalysed by glycogen phosphorylase: Cri9333_3180, Cri9333_3473; 4-alpha-glucanotransferase: Cri9333_4145.
  UDP-N-acetyl-alpha-D-glucosamine <=> UDP-N-acetyl-D-mannosamine (R00420, EC 5.1.3.14). Catalysed by UDP-N-acetylglucosamine 2-epimerase (non-hydrolysing): Cri9333_2087.
  Hexadecanoic acid <=> Palmitoyl-CoA. ATP + Hexadecanoic acid + CoA <=> AMP + Palmitoyl-CoA + Diphosphate (R01280, EC 6.2.1.3). Catalysed by long-chain-fatty-acid---CoA ligase: Cri9333_4246.
  Ubiquinone + NADH + H+ => Ubiquinol + NAD+. Ubiquinone + NADH + H+ + 4 H+ <=> Ubiquinol + NAD+ + 4 H+ (R11945, EC 7.1.1.2). Catalysed by NAD(P)H-quinone oxidoreductase subunit 1: Cri9333_3481; NAD(P)H-quinone oxidoreductase subunit 2: Cri9333_4206; NAD(P)H-quinone oxidoreductase subunit 3: Cri9333_3108; NAD(P)H-quinone oxidoreductase subunit 4: Cri9333_1585, Cri9333_2090, Cri9333_2622, Cri9333_3725; NAD(P)H-quinone oxidoreductase subunit 4L: Cri9333_3478; NAD(P)H-quinone oxidoreductase subunit 5: Cri9333_1586, Cri9333_2091, Cri9333_3723; NAD(P)H-quinone oxidoreductase subunit 6: Cri9333_3479; NAD(P)H-quinone oxidoreductase subunit H: Cri9333_3380; NAD(P)H-quinone oxidoreductase subunit I: Cri9333_3480; NAD(P)H-quinone oxidoreductase subunit J: Cri9333_3106; NAD(P)H-quinone oxidoreductase subunit K: Cri9333_3107; NAD(P)H-quinone oxidoreductase subunit L: Cri9333_3507; NAD(P)H-quinone oxidoreductase subunit M: Cri9333_2420; NAD(P)H-quinone oxidoreductase subunit N: Cri9333_2318.
  D-Ribose 5-phosphate <=> 5-Phospho-alpha-D-ribose 1-diphosphate. ATP + D-Ribose 5-phosphate <=> AMP + 5-Phospho-alpha-D-ribose 1-diphosphate (R01049, EC 2.7.6.1). Catalysed by ribose-phosphate pyrophosphokinase: Cri9333_3821.
  Plastoquinol + Oxidized plastocyanin => Plastoquinone + Reduced plastocyanin. Plastoquinol + 2 Oxidized plastocyanin + 2 H+ <=> Plastoquinone + 2 Reduced plastocyanin + 4 H+ (R03817, EC 7.1.1.6). Catalysed by cytochrome b6-f complex iron-sulfur subunit: Cri9333_3513, Cri9333_3730.
  Plastoquinone + H2O => Plastoquinol + Oxygen. 2 H2O + 2 Plastoquinone + 4 hn <=> Oxygen + 2 Plastoquinol (R09503, EC 1.10.3.9). Catalysed by photosystem II P680 reaction center D1 protein: Cri9333_0146, Cri9333_1654; photosystem II P680 reaction center D2 protein: Cri9333_1394, Cri9333_1807.
  Reduced plastocyanin + Oxidized ferredoxin => Oxidized plastocyanin + Reduced ferredoxin. Reduced plastocyanin + Oxidized ferredoxin + hn <=> Oxidized plastocyanin + Reduced ferredoxin (R09542, EC 1.97.1.12). Catalysed by photosystem I P700 chlorophyll a apoprotein A1: Cri9333_2082; photosystem I P700 chlorophyll a apoprotein A2: Cri9333_2081; photosystem I iron-sulfur center: Cri9333_0263.
  2-Oxoadipate <=> Glutaryl-CoA. 2-Oxoadipate + CoA + NAD+ <=> Glutaryl-CoA + CO2 + NADH + H+ (R01933, EC 1.2.1.-). Catalysed by dihydrolipoyl dehydrogenase: Cri9333_3573.
  Malonyl-[acyl-carrier protein] + Hexadecanoyl-[acp] <=> 3-Oxostearoyl-[acp]. Hexadecanoyl-[acp] + Malonyl-[acyl-carrier protein] <=> 3-Oxostearoyl-[acp] + Acyl-carrier protein + CO2 (R07762, EC 2.3.1.179). Catalysed by 3-oxoacyl-[acyl-carrier-protein] synthase II: Cri9333_1397, Cri9333_1767.
  3-Oxostearoyl-[acp] <=> (3R)-3-Hydroxyoctadecanoyl-[acyl-carrier protein]. 3-Oxostearoyl-[acp] + NADPH + H+ <=> (3R)-3-Hydroxyoctadecanoyl-[acyl-carrier protein] + NADP+ (R07763, EC 1.1.1.100). Catalysed by 3-oxoacyl-[acyl-carrier protein] reductase: Cri9333_0941.
  (3R)-3-Hydroxyoctadecanoyl-[acyl-carrier protein] <=> (2E)-Octadecenoyl-[acp]. (3R)-3-Hydroxyoctadecanoyl-[acyl-carrier protein] <=> (2E)-Octadecenoyl-[acp] + H2O (R07764, EC 2.3.1.-, 4.2.1.-). Catalysed by 3-hydroxyacyl-[acyl-carrier-protein] dehydratase: Cri9333_1170.
  (2E)-Octadecenoyl-[acp] <=> Octadecanoyl-[acyl-carrier protein]. (2E)-Octadecenoyl-[acp] + NADH + H+ <=> Octadecanoyl-[acyl-carrier protein] + NAD+ (R07765, EC 1.3.1.9). Catalysed by enoyl-[acyl-carrier protein] reductase I: Cri9333_1408.
  Octanoic acid <=> [Lipoyl-carrier protein E2]-N6-octanoyl-L-lysine. ATP + Octanoic acid + Lipoyl-carrier protein E2 <=> [Lipoyl-carrier protein E2]-N6-octanoyl-L-lysine + AMP + Diphosphate (R12429, EC 6.3.1.20). Catalysed by lipoate---protein ligase: Cri9333_4405.
  Retinol <=> Retinal. Retinol + NAD+ <=> Retinal + NADH + H+ (R02124, EC 1.1.1.1). Catalysed by S-(hydroxymethyl)glutathione dehydrogenase / alcohol dehydrogenase: Cri9333_1593.
  Zeaxanthin <=> Adonixanthin. Zeaxanthin + 2 Reduced acceptor + 2 Oxygen <=> Adonixanthin + 2 Acceptor + 3 H2O (R07571, EC 1.14.99.64). Catalysed by beta-carotene/zeaxanthin 4-ketolase: Cri9333_0170.
  Adonixanthin <=> Astaxanthin. Adonixanthin + 2 Reduced acceptor + 2 Oxygen <=> Astaxanthin + 2 Acceptor + 3 H2O (R07573, EC 1.14.99.64). Catalysed by beta-carotene/zeaxanthin 4-ketolase: Cri9333_0170.
  beta-Carotene <=> Echinenone (R12179). Catalysed by beta-carotene ketolase (CrtO type): Cri9333_2147.
  Echinenone <=> Canthaxanthin (R12180). Catalysed by beta-carotene ketolase (CrtO type): Cri9333_2147.
  CoA <=> Acyl-carrier protein. CoA + Apo-[acyl-carrier protein] <=> Adenosine 3',5'-bisphosphate + Acyl-carrier protein (R01625, EC 2.7.8.-). Catalysed by 4'-phosphopantetheinyl transferase: Cri9333_4380.
  3-Oxopropanoate <=> beta-Alanine. beta-Alanine + 2-Oxoglutarate <=> 3-Oxopropanoate + L-Glutamate (R00908, EC 2.6.1.19). Catalysed by 4-aminobutyrate aminotransferase: Cri9333_1280.
  2,5-Dichloro-4-oxohex-2-enedioate <=> 2,5-Dichloro-carboxymethylenebut-2-en-4-olide. 2,5-Dichloro-carboxymethylenebut-2-en-4-olide + H2O <=> 2,5-Dichloro-4-oxohex-2-enedioate (R06835, EC 3.1.1.45). Catalysed by carboxymethylenebutenolidase: Cri9333_3819, Cri9333_3852.
  Fumarate <=> L-Aspartate. L-Aspartate <=> Fumarate + Ammonia (R00490, EC 4.3.1.1). Catalysed by aspartate ammonia-lyase: Cri9333_2962.
